Membrane Lipid Metabolism in an organism or community that the file does not name
Subsystem of CP038001 (sDiegoMart/coralme), a genome-scale metabolic model of an organism or community that the file does not name. It holds 40 reactions and 25 genes.
The model file names no subsystems; reactions are grouped by the subsystem or pathway that their identifiers have in BiGG, VMH, KEGG or MetaCyc, so a group may be only a fragment of its pathway.

reaction | equation | compartment | EC | gene rule | PMID
ACOAD2f: Acyl-CoA dehydrogenase (hexanoyl-CoA) | FAD + Hexanoyl-CoA (n-C6:0CoA) ⇌ FADH2 + Trans-Hex-2-enoyl-CoA | cytosol | 1.3.99.3, 1.3.8.1, 1.3.99.- | G_PA14_31540 [DCC84_17270] or G_PA14_27730 [DCC84_24085] or G_PA14_66350 [DCC84_02390] | -
ECOAH2: 3-hydroxyacyl-CoA dehydratase (3-hydroxyhexanoyl-CoA) | (S)-3-Hydroxyhexanoyl-CoA ⇌ H2O + Trans-Hex-2-enoyl-CoA | cytosol | 4.2.1.17, 4.2.1.74, 1.1.1.35, 5.1.2.3, 5.3.3.8 | G_PA14_25080 [DCC84_08740] or G_PA14_42080 [DCC84_25350] or G_PA14_41950 [DCC84_25325] or G_PA14_56250 [DCC84_27135] | -
ACOAD3f: Acyl-CoA dehydrogenase (octanoyl-CoA) | FAD + Octanoyl-CoA (n-C8:0CoA) ⇌ FADH2 + Trans-Oct-2-enoyl-CoA | cytosol | 1.3.3.6, 1.3.8.7, 1.3.8.8, 1.3.99.-, 1.3.99.3 | G_PA14_27730 [DCC84_24085] | -
ECOAH3: 3-hydroxyacyl-CoA dehydratase (3-hydroxyoctanoyl-CoA) | (S)-3-Hydroxyoctanoyl-CoA ⇌ H2O + Trans-Oct-2-enoyl-CoA | cytosol | 4.2.1.17, 4.2.1.74, 1.1.1.35, 5.1.2.3, 5.3.3.8 | G_PA14_25080 [DCC84_08740] or G_PA14_42080 [DCC84_25350] or G_PA14_41950 [DCC84_25325] or G_PA14_56250 [DCC84_27135] | -
ACOAD5f: Acyl-CoA dehydrogenase (dodecanoyl-CoA) | FAD + Dodecanoyl-CoA (n-C12:0CoA) → FADH2 + Trans-Dodec-2-enoyl-CoA | cytosol | 1.3.3.6, 1.3.8.7, 1.3.8.8, 1.3.99.-, 1.3.99.3 | G_PA14_27730 [DCC84_24085] or G_PA14_31580 [DCC84_22505] | -
ECOAH5: 3-hydroxyacyl-CoA dehydratase (3-hydroxydodecanoyl-CoA) | (S)-3-Hydroxydodecanoyl-CoA ⇌ H2O + Trans-Dodec-2-enoyl-CoA | cytosol | 4.2.1.17, 4.2.1.74, 1.1.1.35, 5.1.2.3, 5.3.3.8 | G_PA14_25080 [DCC84_08740] or G_PA14_42080 [DCC84_25350] or G_PA14_41950 [DCC84_25325] or G_PA14_56250 [DCC84_27135] | -
ACOAD6f: Acyl-CoA dehydrogenase (tetradecanoyl-CoA) | FAD + Tetradecanoyl-CoA (n-C14:0CoA) ⇌ FADH2 + Trans-Tetradec-2-enoyl-CoA | cytosol | 1.3.3.6, 1.3.8.7, 1.3.8.8, 1.3.8.9, 1.3.99.-, 1.3.99.3 | G_PA14_27730 [DCC84_24085] or G_PA14_31580 [DCC84_22505] | -
CTECOAI6: 3-cis-2-trans-enoyl-CoA isomerase | Tetradecenoyl-CoA (n-C14:1CoA) ⇌ Trans-Tetradec-2-enoyl-CoA | cytosol | 5.3.3.8, 1.1.1.35, 4.2.1.17, 5.1.2.3 | G_PA14_25080 [DCC84_08740] | -
ECOAH6: 3-hydroxyacyl-CoA dehydratase (3-hydroxytetradecanoyl-CoA) | (S)-3-Hydroxytetradecanoyl-CoA ⇌ H2O + Trans-Tetradec-2-enoyl-CoA | cytosol | 4.2.1.17, 4.2.1.74, 1.1.1.35, 5.1.2.3, 5.3.3.8 | G_PA14_25080 [DCC84_08740] or G_PA14_42080 [DCC84_25350] or G_PA14_41950 [DCC84_25325] or G_PA14_56250 [DCC84_27135] | -
ACOAD8f: Acyl-CoA dehydrogenase (octadecanoyl-CoA) | FAD + Stearoyl-CoA (n-C18:0CoA) ⇌ FADH2 + Trans-Octadec-2-enoyl-CoA | cytosol | 1.3.99.- | G_PA14_27730 [DCC84_24085] or G_PA14_06600 [DCC84_31105] | -
CTECOAI8: 3-cis-2-trans-enoyl-CoA isomerase | Octadecenoyl-CoA (n-C18:1CoA) ⇌ Trans-Octadec-2-enoyl-CoA | cytosol | 5.3.3.8, 1.1.1.35, 4.2.1.17, 5.1.2.3 | G_PA14_25080 [DCC84_08740] | -
ECOAH8: 3-hydroxyacyl-CoA dehydratase (3-hydroxyoctadecanoyl-CoA) | (S)-3-Hydroxyoctadecanoyl-CoA ⇌ H2O + Trans-Octadec-2-enoyl-CoA | cytosol | 4.2.1.134, 4.2.1.17, 1.1.1.35, 5.1.2.3, 5.3.3.8 | G_PA14_25080 [DCC84_08740] or G_PA14_42080 [DCC84_25350] or G_PA14_41950 [DCC84_25325] or G_PA14_56250 [DCC84_27135] | -
CTECOAI7: 3-cis-2-trans-enoyl-CoA isomerase | Hexadecenoyl-CoA (n-C16:1CoA) ⇌ Trans-Hexadec-2-enoyl-CoA | cytosol | 5.3.3.8, 1.1.1.35, 4.2.1.17, 5.1.2.3 | G_PA14_25080 [DCC84_08740] | -
ACOAD7f: Acyl-CoA dehydrogenase (hexadecanoyl-CoA) | Palmitoyl-CoA (n-C16:0CoA) + FAD ⇌ FADH2 + Trans-Hexadec-2-enoyl-CoA | cytosol | 1.3.3.6, 1.3.8.7, 1.3.8.8, 1.3.8.9, 1.3.99.-, 1.3.99.3 | G_PA14_27730 [DCC84_24085] or G_PA14_06600 [DCC84_31105] | -
ECOAH7: 3-hydroxyacyl-CoA dehydratase (3-hydroxyhexadecanoyl-CoA) | (S)-3-Hydroxyhexadecanoyl-CoA ⇌ H2O + Trans-Hexadec-2-enoyl-CoA | cytosol | 4.2.1.17, 4.2.1.74, 1.1.1.35, 5.1.2.3, 5.3.3.8 | G_PA14_25080 [DCC84_08740] or G_PA14_42080 [DCC84_25350] or G_PA14_41950 [DCC84_25325] or G_PA14_56250 [DCC84_27135] | -
ECOAH1: 3-hydroxyacyl-CoA dehydratase (3-hydroxybutanoyl-CoA) | (S)-3-Hydroxybutanoyl-CoA ⇌ H2O + Crotonoyl-CoA | cytosol | 4.2.1.150, 4.2.1.17, 4.2.1.55, 1.1.1.35, 5.1.2.3, 5.3.3.8 | G_PA14_25080 [DCC84_08740] or G_PA14_42080 [DCC84_25350] or G_PA14_41950 [DCC84_25325] or G_PA14_56250 [DCC84_27135] | -
ACOAD1f: Acyl-CoA dehydrogenase (butanoyl-CoA) | FAD + Butanoyl-CoA ⇌ FADH2 + Crotonoyl-CoA | cytosol | 1.3.3.6, 1.3.8.1, 1.3.8.7, 1.3.99.-, 1.3.99.3 | G_PA14_27730 [DCC84_24085] or G_PA14_31540 [DCC84_17270] or G_PA14_66350 [DCC84_02390] | -
ECOAH4: 3-hydroxyacyl-CoA dehydratase (3-hydroxydecanoyl-CoA) | (S)-3-Hydroxydecanoyl-CoA ⇌ H2O + Trans-Dec-2-enoyl-CoA | cytosol | 4.2.1.17, 4.2.1.74, 1.1.1.35, 5.1.2.3, 5.3.3.8 | G_PA14_25080 [DCC84_08740] or G_PA14_42080 [DCC84_25350] or G_PA14_41950 [DCC84_25325] or G_PA14_56250 [DCC84_27135] | -
ACOAD4f: Acyl-CoA dehydrogenase (decanoyl-CoA) | FAD + Decanoyl-CoA (n-C10:0CoA) ⇌ FADH2 + Trans-Dec-2-enoyl-CoA | cytosol | 1.3.99.3, 1.3.8.7, 1.3.99.- | G_PA14_27730 [DCC84_24085] or G_PA14_31580 [DCC84_22505] | -
HACD8i: 3-hydroxyacyl-CoA dehydrogenase (3-oxooctadecanoyl-CoA) | NAD+ + (S)-3-Hydroxyoctadecanoyl-CoA → H+ + NADH + 3-Oxooctadecanoyl-CoA | cytosol | 1.1.1.35, 4.2.1.17, 5.1.2.3, 5.3.3.8 | G_PA14_25080 [DCC84_08740] or G_PA14_42080 [DCC84_25350] | -
ACACT8r: Acetyl-CoA acyltransferase (hexadecanoyl-CoA), (r) | CoA + 3-Oxooctadecanoyl-CoA ⇌ Palmitoyl-CoA (n-C16:0CoA) + Acetyl-CoA | cytosol | 2.3.1.16 | G_PA14_25090 [DCC84_08745] | -
ACACT1r: Acetyl-CoA C-acetyltransferase | 2 Acetyl-CoA ⇌ CoA + Acetoacetyl-CoA | cytosol | 2.3.1.9, 2.3.1.16 | G_PA14_63250 [DCC84_03445] or G_PA14_19430 [DCC84_09995] or G_PA14_38630 [DCC84_20870] or G_PA14_42090 [DCC84_25355] or G_PA14_17880 [DCC84_11530] or G_PA14_31530 [DCC84_17265] | -
ACACT2r: Acetyl-CoA C-acyltransferase (butanoyl-CoA) (r) | Acetyl-CoA + Butanoyl-CoA ⇌ CoA + 3-Oxohexanoyl-CoA | cytosol | 2.3.1.16, 2.3.1.9 | G_PA14_63250 [DCC84_03445] or G_PA14_19430 [DCC84_09995] or G_PA14_25090 [DCC84_08745] or G_PA14_42090 [DCC84_25355] or G_PA14_17880 [DCC84_11530] or G_PA14_31530 [DCC84_17265] | -
ACACT3r: Acetyl-CoA C-acyltransferase (hexanoyl-CoA) (r) | Acetyl-CoA + Hexanoyl-CoA (n-C6:0CoA) ⇌ CoA + 3-Oxooctanoyl-CoA | cytosol | 2.3.1.9, 2.3.1.16 | G_PA14_25090 [DCC84_08745] | -
ACACT4r: Acetyl-CoA C-acyltransferase (octanoyl-CoA) (r) | Acetyl-CoA + Octanoyl-CoA (n-C8:0CoA) ⇌ CoA + 3-Oxodecanoyl-CoA | cytosol | 2.3.1.16, 2.3.1.9 | G_PA14_25090 [DCC84_08745] | -
ACACT7r: Acetyl-CoA C-acyltransferase (tetradecanoyl-CoA) (r) | Acetyl-CoA + Tetradecanoyl-CoA (n-C14:0CoA) ⇌ CoA + 3-Oxohexadecanoyl-CoA | cytosol | 2.3.1.155, 2.3.1.16, 2.3.1.9 | G_PA14_25090 [DCC84_08745] | -
ACCOAC: Acetyl-CoA carboxylase | ATP + Bicarbonate + Acetyl-CoA → ADP + Phosphate + H+ + Malonyl-CoA | cytosol | 6.4.1.2, 6.3.4.14 | G_PA14_17270 [DCC84_06320] and G_PA14_64100 [DCC84_03265] and G_PA14_64110 [DCC84_03260] and G_PA14_23860 [DCC84_10720] | -
MCOATA: Malonyl-CoA-ACP transacylase | Acyl carrier protein + Malonyl-CoA ⇌ CoA + Malonyl-[acyl-carrier protein] | cytosol | 2.3.1.-, 2.3.1.0, 2.3.1.39, 2.3.1.85, 2.3.1.86 | G_PA14_25670 [DCC84_25585] and G_PA14_25650 [DCC84_25595] | -
KAS14: Beta-ketoacyl-ACP synthase | H+ + Malonyl-[acyl-carrier protein] + Acetyl-ACP → CO2 + Acyl carrier protein + Acetoacetyl-ACP | cytosol | 2.3.1.-, 2.3.1.179, 2.3.1.180, 2.3.1.41, 2.3.1.85, 2.3.1.86 | G_PA14_25690 [DCC84_25580] or G_PA14_43690 [DCC84_24285] | -
ACOATA: Acetyl-CoA ACP transacylase | Acyl carrier protein + Acetyl-CoA ⇌ CoA + Acetyl-ACP | cytosol | 2.3.1.-, 2.3.1.179, 2.3.1.180, 2.3.1.38, 2.3.1.41, 2.3.1.85, 2.3.1.86 | G_PA14_25670 [DCC84_25585] and G_PA14_43690 [DCC84_24285] | -
KAS15: Beta-ketoacyl-ACP synthase (2) | H+ + Malonyl-[acyl-carrier protein] + Acetyl-CoA → CoA + CO2 + Acetoacetyl-ACP | cytosol | 2.3.1.180, 2.3.1.207 | G_PA14_21540 [DCC84_07795] | -
ACACT6r: Acetyl-CoA C-acyltransferase (dodecanoyl-CoA) (r) | Acetyl-CoA + Dodecanoyl-CoA (n-C12:0CoA) ⇌ CoA + 3-Oxotetradecanoyl-CoA | cytosol | 2.3.1.16, 2.3.1.9 | G_PA14_25090 [DCC84_08745] | -
HACD5i: 3-hydroxyacyl-CoA dehydrogenase (3-oxododecanoyl-CoA) | NAD+ + (S)-3-Hydroxydodecanoyl-CoA → H+ + NADH + 3-Oxododecanoyl-CoA | cytosol | 1.1.1.211, 1.1.1.35, 4.2.1.17, 5.1.2.3, 5.3.3.8 | G_PA14_25080 [DCC84_08740] or G_PA14_42080 [DCC84_25350] | -
ACACT5r: Acetyl-CoA C-acyltransferase (decanoyl-CoA) (r) | CoA + 3-Oxododecanoyl-CoA → Acetyl-CoA + Decanoyl-CoA (n-C10:0CoA) | cytosol | 2.3.1.9, 2.3.1.16 | G_PA14_25090 [DCC84_08745] | -
HACD1i: 3-hydroxyacyl-CoA dehydrogenase (acetoacetyl-CoA) | NAD+ + (S)-3-Hydroxybutanoyl-CoA → H+ + NADH + Acetoacetyl-CoA | cytosol | 1.1.1.35, 4.2.1.17, 5.1.2.3, 5.3.3.8 | G_PA14_25080 [DCC84_08740] or G_PA14_42080 [DCC84_25350] | -
HACD2i: 3-hydroxyacyl-CoA dehydrogenase (3-oxohexanoyl-CoA) | NAD+ + (S)-3-Hydroxyhexanoyl-CoA → H+ + NADH + 3-Oxohexanoyl-CoA | cytosol | 1.1.1.211, 1.1.1.35, 4.2.1.17, 5.1.2.3, 5.3.3.8 | G_PA14_25080 [DCC84_08740] or G_PA14_42080 [DCC84_25350] | -
HACD3i: 3-hydroxyacyl-CoA dehydrogenase (3-oxooctanoyl-CoA) | NAD+ + (S)-3-Hydroxyoctanoyl-CoA → H+ + NADH + 3-Oxooctanoyl-CoA | cytosol | 1.1.1.211, 1.1.1.35, 4.2.1.17, 5.1.2.3, 5.3.3.8 | G_PA14_25080 [DCC84_08740] or G_PA14_42080 [DCC84_25350] | -
HACD4i: 3-hydroxyacyl-CoA dehydrogenase (3-oxodecanoyl-CoA) | NAD+ + (S)-3-Hydroxydecanoyl-CoA → H+ + NADH + 3-Oxodecanoyl-CoA | cytosol | 1.1.1.211, 1.1.1.35, 4.2.1.17, 5.1.2.3, 5.3.3.8 | G_PA14_25080 [DCC84_08740] or G_PA14_42080 [DCC84_25350] | -
HACD6i: 3-hydroxyacyl-CoA dehydrogenase (3-oxotetradecanoyl-CoA) | NAD+ + (S)-3-Hydroxytetradecanoyl-CoA → H+ + NADH + 3-Oxotetradecanoyl-CoA | cytosol | 1.1.1.211, 1.1.1.35, 4.2.1.17, 5.1.2.3, 5.3.3.8 | G_PA14_25080 [DCC84_08740] or G_PA14_42080 [DCC84_25350] | -
HACD7i: 3-hydroxyacyl-CoA dehydrogenase (3-oxohexadecanoyl-CoA) | NAD+ + (S)-3-Hydroxyhexadecanoyl-CoA → H+ + NADH + 3-Oxohexadecanoyl-CoA | cytosol | 1.1.1.211, 1.1.1.35, 4.2.1.17, 5.1.2.3, 5.3.3.8 | G_PA14_25080 [DCC84_08740] or G_PA14_42080 [DCC84_25350] | -